Ethylbenzene degradation in Nocardioides sp. (strain BAA-499 / JS614)
Subsystem of Path2Models BMID000000141618, a genome-scale metabolic model of Nocardioides sp. (strain BAA-499 / JS614). It holds 2 reactions and 5 genes.
The model assigns no subsystems; reactions are grouped by the KEGG pathway of their KEGG reaction, so a group may be only a fragment of its pathway. Arrows are two-way because the pipeline did not curate directions.

1. R05506 (MNXR59866_i), EC 2.3.1.-, 2.3.1.16
   CoA + 3-oxo-3-phenylpropionyl-CoA <-> acetyl-CoA(4-) + benzoyl-CoA  (intracellular)
   Genes: Noca_1013 or Noca_2853

2. R05440 (MNXR16109_i), EC 1.14.12.-
   H(+) + NADH(2-) + ethylbenzene + dioxygen <-> cis-1,2-dihydro-3-ethylcatechol + NAD(+)  (intracellular)
   Genes: Noca_0832 or Noca_2552 or Noca_4282